Pentose and glucuronate interconversions - Sphingopyxis sp. PAMC25046
KEGG pathway sphx00040
Organism: Sphingopyxis sp. PAMC25046 (Prokaryotes > Bacteria > Alphaproteobacteria > Sphingopyxis)
Projected from a reference pathway through KEGG orthologs, so not all of it need apply to this organism.
Class: Metabolism > Carbohydrate metabolism

Glucuronate degradation, glucuronate => pyruvate + glyceraldehyde-3P (module M00061, complete in this genome)
1. D-Glucuronate <=> D-Fructuronate (R01482, EC 5.3.1.12). Catalysed by glucuronate isomerase: uxaC (E5675_00735).
2. D-Fructuronate <=> D-Mannonate. D-Mannonate + NAD+ <=> D-Fructuronate + NADH + H+ (R02454, EC 1.1.1.57). Catalysed by fructuronate reductase: E5675_00740.
3. D-Mannonate <=> 2-Dehydro-3-deoxy-D-gluconate. D-Mannonate <=> 2-Dehydro-3-deoxy-D-gluconate + H2O (R05606, EC 4.2.1.8). Catalysed by mannonate dehydratase: E5675_00405.
4. 2-Dehydro-3-deoxy-D-gluconate <=> 2-Dehydro-3-deoxy-6-phospho-D-gluconate. ATP + 2-Dehydro-3-deoxy-D-gluconate <=> ADP + 2-Dehydro-3-deoxy-6-phospho-D-gluconate (R01541, EC 2.7.1.45). Catalysed by 2-dehydro-3-deoxygluconokinase: E5675_00685, E5675_06755.
5. 2-Dehydro-3-deoxy-6-phospho-D-gluconate <=> Pyruvate + D-Glyceraldehyde 3-phosphate. 2-Dehydro-3-deoxy-6-phospho-D-gluconate <=> D-Glyceraldehyde 3-phosphate + Pyruvate (R05605, EC 4.1.2.14). Catalysed by 2-dehydro-3-deoxyphosphogluconate aldolase / (4S)-4-hydroxy-2-oxoglutarate aldolase: eda (E5675_03730).

Further reactions
  UDP-glucose <=> UDP-glucuronate. UDP-glucose + H2O + 2 NAD+ <=> UDP-glucuronate + 2 NADH + 2 H+ (R00286, EC 1.1.1.22). Catalysed by UDPglucose 6-dehydrogenase: E5675_05055, E5675_10160.
  D-Glucose 1-phosphate => UDP-glucose. UTP + D-Glucose 1-phosphate <=> Diphosphate + UDP-glucose (R00289, EC 2.7.7.9). Catalysed by UTP--glucose-1-phosphate uridylyltransferase: E5675_05070, galU (E5675_17485).
  D-Galacturonate <=> D-Tagaturonate (R01983, EC 5.3.1.12). Catalysed by glucuronate isomerase: uxaC.
  D-Altronate => 2-Dehydro-3-deoxy-D-gluconate. D-Altronate <=> 2-Dehydro-3-deoxy-D-gluconate + H2O (R01540, EC 4.2.1.7). Catalysed by altronate hydrolase: E5675_00720.
  D-Xylonate <=> 2-Dehydro-3-deoxy-D-xylonate. D-Xylonate <=> 2-Dehydro-3-deoxy-D-xylonate + H2O (R02429, EC 4.2.1.82). Catalysed by xylonate dehydratase: E5675_04615.
  5-Dehydro-4-deoxy-D-glucuronate <=> (4S)-4,6-Dihydroxy-2,5-dioxohexanoate (R04383, EC 5.3.1.17). Catalysed by 4-deoxy-L-threo-5-hexosulose-uronate ketol-isomerase: kduI (E5675_00675), kduI (E5675_14145).
  2-Dehydro-3-deoxy-D-gluconate <=> (4S)-4,6-Dihydroxy-2,5-dioxohexanoate. 2-Dehydro-3-deoxy-D-gluconate + NAD+ <=> (4S)-4,6-Dihydroxy-2,5-dioxohexanoate + NADH + H+ (R01542, EC 1.1.1.127). Catalysed by 2-dehydro-3-deoxy-D-gluconate 5-dehydrogenase: kduD (E5675_00680).
  D-Ribulose 5-phosphate <=> D-Xylulose 5-phosphate (R01529, EC 5.1.3.1). Catalysed by ribulose-phosphate 3-epimerase: E5675_18700.

Compounds on the reference map, across all species
Pyruvate; 2-Oxoglutarate; UDP-glucose; D-Glucose 1-phosphate; Glycerone phosphate; Glycerol; UDP-glucuronate; D-Xylose; D-Glucuronate; D-Ribulose 5-phosphate; 2-Dehydro-3-deoxy-D-gluconate; D-Arabinose; D-Xylulose 5-phosphate; L-Arabinose; Glycolaldehyde; D-Ribulose; D-Xylulose; L-Xylulose; D-Galacturonate; Xylitol; 2,5-Dioxopentanoate; Pectate; Ribitol; D-Lyxose; D-Xylonate; L-Ribulose; D-Mannonate; L-Arabitol; D-Tagaturonate; 3-Dehydro-L-gulonate; Pectin; CDP-ribitol; L-Gulonate; D-Altronate; D-Fructuronate; D-Ribitol 5-phosphate; L-Ribulose 5-phosphate; L-Lyxose; D-Arabitol; D-Xylonolactone; Digalacturonate; L-Glyceraldehyde; D-Xylono-1,4-lactone; beta-D-Glucuronoside; L-Xylulose 5-phosphate; 2-Dehydro-3-deoxy-D-xylonate; 5-Dehydro-4-deoxy-D-glucuronate; (4S)-4,6-Dihydroxy-2,5-dioxohexanoate; (4R,5S)-4,5,6-Trihydroxy-2,3-dioxohexanoate; D-Glucuronate 1-phosphate; L-Xylonate; L-Lyxonate; 4-(4-Deoxy-alpha-D-gluc-4-enuronosyl)-D-galacturonate; L-Xylulose 1-phosphate; 3-Dehydro-L-gulonate 6-phosphate; L-Galactonate; 2-Dehydro-3-deoxy-L-galactonate; D-Ribulose 1-phosphate; 4-Deoxy-L-threo-hex-4-enopyranuronate

Modules complete in this genome
  Glucuronate degradation, glucuronate => pyruvate + glyceraldehyde-3P (M00061)

Related pathways
  Glycolysis / Gluconeogenesis; Citrate cycle (TCA cycle); Pentose phosphate pathway; Galactose metabolism; Ascorbate and aldarate metabolism; Starch and sucrose metabolism; Amino sugar and nucleotide sugar metabolism; Glycerolipid metabolism; Inositol phosphate metabolism; Riboflavin metabolism
